One subsystem of SRR9220310.asm1 (Gibbons-Lab/2021_microbiome_course_data), a genome-scale metabolic model of an organism or community that the file does not name: 108 reactions and 68 genes.
The model file names no subsystems; reactions are grouped by the subsystem or pathway that their identifiers have in BiGG, VMH, KEGG or MetaCyc, so a group may be only a fragment of its pathway.

1. Adenylate kinase, EC 2.7.4.3
   AMP + ATP <-> 2 ADP  (cytosol)
   Genes: k141_2_9 or k141_62_7
   Rhea 12973, 12974; KEGG R00127; MetaNetX MNXR95450

2. Adentylate kinase (GTP), EC 2.7.4.10, 2.7.4.4
   AMP + GTP <-> ADP + GDP  (cytosol)
   Genes: k141_100_8 or k141_2_9
   Rhea 29863, 29864; MetaNetX MNXR95452

3. Adenylate cyclase, EC 4.6.1.1
   ATP -> CAMP + Diphosphate  (cytosol)
   Rhea 15389, 15390; KEGG R00089; MetaNetX MNXR95444

4. 3',5'-cyclic-nucleotide phosphodiesterase, EC 3.1.4.17, 3.1.4.53
   CAMP + H2O -> AMP + H+  (cytosol)
   Genes: k141_16_10 or k141_91_19
   Rhea 25277, 25278; KEGG R00191; MetaNetX MNXR95886

5. ADPribose diphosphatase, EC 3.6.1.13
   ADPribose + H2O -> AMP + 2 H+ + Alpha-D-Ribose 5-phosphate  (cytosol)
   Genes: k141_56_20
   MetaNetX MNXR95480

6. Ap4A synthetase, EC 2.7.7
   2 ATP + H+ -> P1,P4-Bis(5'-adenosyl) tetraphosphate + Diphosphate  (cytosol)
   Genes: k141_96_21
   Rhea 34935, 34936; MetaNetX MNXR95858

7. Ap4A hydrolase, EC 3.6.1.41
   P1,P4-Bis(5'-adenosyl) tetraphosphate + H2O -> 2 ADP + 2 H+  (cytosol)
   Rhea 24252, 24253; KEGG R00125; MetaNetX MNXR95856

8. ATP amine hydrolysis (spontaneous), EC 3.5.4.17, 3.5.4.18
   ATP + H2O + H+ -> ITP + Ammonium  (cytosol)
   Genes: none (spontaneous)
   Rhea 13037, 13038; KEGG R00088; MetaNetX MNXR96130

9. Adentylate kinase (ITP)
   AMP + ITP <-> ADP + IDP  (cytosol)
   Genes: k141_2_9
   Rhea 29867, 29868; MetaNetX MNXR95453

10. Nucleoside-triphosphatase (ITP), EC 3.6.1.5
   H2O + ITP -> H+ + IDP + Phosphate  (cytosol)
   Genes: k141_78_5
   Rhea 28330, 28331; KEGG R00719; MetaNetX MNXR100892

11. Nucleoside triphosphate pyrophosphorylase (itp), EC 3.6.1.-, 3.6.1.8, 3.6.1.9
   H2O + ITP -> H+ + IMP + Diphosphate  (cytosol)
   Genes: k141_54_45 or k141_94_18
   Rhea 29399, 29400; KEGG R00720; MetaNetX MNXR102056

12. Cytosine deaminase, EC 3.5.4.1
   Cytosine + H2O + H+ -> Ammonium + Uracil  (cytosol)
   Genes: k141_5_21
   Rhea 20605, 20606; KEGG R00974; MetaNetX MNXR96927

13. Deoxyuridine phosphorylase, EC 2.4.2.1, 2.4.2.2, 2.4.2.3, 2.4.2.4
   Deoxyuridine + Phosphate <-> 2-Deoxy-D-ribose 1-phosphate + Uracil  (cytosol)
   Genes: k141_56_25 or k141_84_91
   Rhea 22824, 22825; KEGG R02484; MetaNetX MNXR97818

14. Purine-nucleoside phosphorylase (Deoxyadenosine), EC 2.4.2.1
   Deoxyadenosine + Phosphate <-> 2-Deoxy-D-ribose 1-phosphate + Adenine  (cytosol)
   Genes: k141_56_24 or k141_56_25
   Rhea 27742, 27743; KEGG R02557; MetaNetX MNXR103344

15. Purine-nucleoside phosphorylase (Deoxyguanosine), EC 2.4.2.1, 2.4.2.4
   Deoxyguanosine + Phosphate <-> 2-Deoxy-D-ribose 1-phosphate + Guanine  (cytosol)
   Genes: k141_56_24 or k141_56_25
   Rhea 27738, 27739; KEGG R01969; MetaNetX MNXR103346

16. Purine-nucleoside phosphorylase (Deoxyinosine), EC 2.4.2.1, 2.4.2.4
   Deoxyinosine + Phosphate <-> 2-Deoxy-D-ribose 1-phosphate + Hypoxanthine  (cytosol)
   Genes: k141_56_24 or k141_56_25
   Rhea 27750, 27751; KEGG R02748; MetaNetX MNXR103348

17. Hypoxanthine phosphoribosyltransferase (Hypoxanthine), EC 2.4.2.8
   Hypoxanthine + 5-Phospho-alpha-D-ribose 1-diphosphate -> IMP + Diphosphate  (cytosol)
   Genes: k141_98_11
   Rhea 17973, 17974; KEGG R01132; MetaNetX MNXR100752

18. Purine-nucleoside phosphorylase (Inosine), EC 2.4.2.1, 2.4.2.15
   Inosine + Phosphate <-> Hypoxanthine + Alpha-D-Ribose 1-phosphate  (cytosol)
   Genes: k141_56_24 or k141_56_25
   Rhea 27646, 27647; KEGG R01863; MetaNetX MNXR103347

19. Purine-nucleoside phosphorylase (Adenosine), EC 2.4.2.1
   Adenosine + Phosphate <-> Adenine + Alpha-D-Ribose 1-phosphate  (cytosol)
   Genes: k141_56_24 or k141_56_25
   Rhea 27642, 27643; KEGG R01561; MetaNetX MNXR103343

20. Adenine deaminase, EC 3.5.4.2
   Adenine + H2O + H+ -> Hypoxanthine + Ammonium  (cytosol)
   Genes: k141_16_19 or k141_17_63
   Rhea 23688, 23689; KEGG R01244; MetaNetX MNXR95443

21. Adenine phosphoribosyltransferase, EC 2.4.2.7, 2.4.2.8
   Adenine + 5-Phospho-alpha-D-ribose 1-diphosphate -> AMP + Diphosphate  (cytosol)
   Genes: k141_76_28 or k141_98_11
   Rhea 16609, 16610; KEGG R00190; MetaNetX MNXR95482

22. Purine-nucleoside phosphorylase (Guanosine), EC 2.4.2.1, 2.4.2.15
   Guanosine + Phosphate <-> Guanine + Alpha-D-Ribose 1-phosphate  (cytosol)
   Genes: k141_56_24 or k141_56_25
   Rhea 13233, 13234; KEGG R02147; MetaNetX MNXR103345

23. Guanine deaminase, EC 3.5.4.3
   Guanine + H2O + H+ -> Ammonium + Xanthine  (cytosol)
   Genes: k141_66_37 or k141_84_154
   Rhea 14665, 14666; KEGG R01676; MetaNetX MNXR100464

24. Purine-nucleoside phosphorylase (Xanthosine), EC 2.4.2.-, 2.4.2.1
   Phosphate + Xanthosine <-> Alpha-D-Ribose 1-phosphate + Xanthine  (cytosol)
   Genes: k141_56_24 or k141_56_25
   Rhea 27638, 27639; KEGG R02297; MetaNetX MNXR103349

25. Pyrimidine-nucleoside phosphorylase (uracil), EC 2.4.2.2, 2.4.2.3
   Phosphate + Uridine <-> Alpha-D-Ribose 1-phosphate + Uracil  (cytosol)
   Genes: k141_84_91
   Rhea 24388, 24389; KEGG R01876; MetaNetX MNXR103377

26. Uracil phosphoribosyltransferase, EC 2.4.2.9
   5-Phospho-alpha-D-ribose 1-diphosphate + Uracil -> Diphosphate + UMP  (cytosol)
   Genes: k141_33_6
   Rhea 13017, 13018; KEGG R00966; MetaNetX MNXR105142

27. 5'-nucleotidase (UMP), EC 3.1.3.5
   H2O + UMP -> Phosphate + Uridine  (cytosol)
   Genes: k141_84_107
   Rhea 29359, 29360; KEGG R00963; MetaNetX MNXR102032

28. Uridine kinase  ATPUridine, EC 2.7.1.213, 2.7.1.48
   ATP + Uridine -> ADP + H+ + UMP  (cytosol)
   Genes: k141_93_37 or k141_94_24
   Rhea 16825, 16826; KEGG R00964; MetaNetX MNXR105162

29. UMP kinase, EC 2.7.4.14, 2.7.4.22, 2.7.4.4
   ATP + UMP <-> ADP + UDP  (cytosol)
   Genes: k141_27_20 or k141_93_77 or (k141_27_20 and k141_93_77)
   Rhea 24400, 24401; KEGG R00158; MetaNetX MNXR105118

30. Uridine kinase (GTP:Uridine), EC 2.7.1.48
   GTP + Uridine -> GDP + H+ + UMP  (cytosol)
   Genes: k141_93_37 or k141_94_24
   Rhea 27650, 27651; KEGG R00968; MetaNetX MNXR105163

31. Xanthine phosphoribosyltransferase, EC 2.4.2.22, 2.4.2.8
   5-Phospho-alpha-D-ribose 1-diphosphate + Xanthine -> Diphosphate + Xanthosine 5'-phosphate  (cytosol)
   Genes: k141_35_6 or k141_98_11
   Rhea 10800, 10801; KEGG R02142; MetaNetX MNXR105243

32. 5'-nucleotidase (XMP), EC 3.1.3.5
   H2O + Xanthosine 5'-phosphate -> Phosphate + Xanthosine  (cytosol)
   Genes: k141_62_16
   Rhea 28530, 28531; KEGG R02719; MetaNetX MNXR102029

33. Xanthosine hydrolase, EC 3.2.2.1
   H2O + Xanthosine -> D-Ribose + Xanthine  (cytosol)
   Genes: k141_20_27 or k141_20_28 or k141_20_41 or k141_84_111
   Rhea 27994, 27995; KEGG R02143; MetaNetX MNXR105245

34. Guanine phosphoribosyltransferase, EC 2.4.2.22, 2.4.2.7, 2.4.2.8
   Guanine + 5-Phospho-alpha-D-ribose 1-diphosphate -> GMP + Diphosphate  (cytosol)
   Genes: k141_98_11
   Rhea 25424, 25425; KEGG R01229; MetaNetX MNXR100409

35. Guanylate kinase (GMP:ATP), EC 2.7.4.8
   ATP + GMP <-> ADP + GDP  (cytosol)
   Genes: k141_100_8 or k141_10_13
   Rhea 20780, 20781; KEGG R00332; MetaNetX MNXR100144

36. 5'-nucleotidase (GMP), EC 3.1.3.5
   GMP + H2O -> Guanosine + Phosphate  (cytosol)
   Genes: k141_62_16
   Rhea 27714, 27715; KEGG R01227; MetaNetX MNXR100381

37. Cytidine deaminase, EC 3.5.4.5
   Cytidine + H2O + H+ -> Ammonium + Uridine  (cytosol)
   Genes: k141_65_25
   Rhea 16069, 16070; KEGG R01878; MetaNetX MNXR97039

38. ATP:cytidine 5'-phosphotransferase, EC 2.7.1.213, 2.7.1.48
   ATP + Cytidine -> ADP + CMP + H+  (cytosol)
   Genes: k141_93_37 or k141_94_24
   Rhea 24674, 24675; KEGG R00513; MetaNetX MNXR97041

39. Cytidine kinase (GTP), EC 2.7.1.213, 2.7.1.48
   Cytidine + GTP -> CMP + GDP + H+  (cytosol)
   Genes: k141_93_37 or k141_94_24
   Rhea 28162, 28163; KEGG R00517; MetaNetX MNXR97042

40. Cytidylate kinase (CMP), EC 2.7.4.14, 2.7.4.25
   ATP + CMP <-> ADP + CDP  (cytosol)
   Genes: k141_27_20
   Rhea 11600, 11601; KEGG R00512; MetaNetX MNXR97047

41. Nucleoside-diphosphate kinase (ATP:CDP), EC 2.7.4.6
   ATP + CDP <-> ADP + CTP  (cytosol)
   Genes: k141_2_9
   Rhea 25237, 25238; KEGG R00570; MetaNetX MNXR101936

42. Nucleoside-triphosphatase (CTP), EC 3.6.1.15, 3.6.1.5
   CTP + H2O -> CDP + H+ + Phosphate  (cytosol)
   Genes: k141_54_45 or k141_78_5
   Rhea 29387, 29388; KEGG R00569; MetaNetX MNXR102045

43. Pyruvate kinase(4), EC 2.7.1.40
   CDP + H+ + Phosphoenolpyruvate -> CTP + Pyruvate  (cytosol)
   Genes: k141_79_2
   KEGG R00572; MetaNetX MNXR103373

44. Nucleoside triphosphate pyrophosphorylase (ctp), EC 3.6.1.65, 3.6.1.8, 3.6.1.9
   CTP + H2O -> CMP + H+ + Diphosphate  (cytosol)
   Genes: k141_94_18
   Rhea 27762, 27763; KEGG R00515; MetaNetX MNXR102053

45. Ribonucleoside triphosphate reductase  CTP, EC 1.17.4.2
   CTP + Reduced thioredoxin -> DCTP + H2O + Oxidized thioredoxin  (cytosol)
   Genes: k141_28_26 or k141_47_91
   KEGG R02022; MetaNetX MNXR104076

46. DCTP deaminase, EC 3.5.4.13
   DCTP + H2O + H+ -> DUTP + Ammonium  (cytosol)
   Genes: k141_96_1
   Rhea 22680, 22681; KEGG R02325; MetaNetX MNXR97201

47. DUTP diphosphatase, EC 3.6.1.-, 3.6.1.23, 3.6.1.9
   DUTP + H2O -> DUMP + H+ + Diphosphate  (cytosol)
   Genes: k141_56_16 or k141_94_18
   Rhea 10248, 10249; KEGG R02100; MetaNetX MNXR97822

48. 5'-nucleotidase (dUMP), EC 3.1.3.5, 3.1.3.89
   DUMP + H2O -> Deoxyuridine + Phosphate  (cytosol)
   Genes: k141_66_14 or k141_84_107
   Rhea 29355, 29356; KEGG R02102; MetaNetX MNXR102028

49. Deoxyuridine kinase (ATP:Deoxyuridine), EC 2.7.1.145, 2.7.1.21
   ATP + Deoxyuridine -> ADP + DUMP + H+  (cytosol)
   Genes: k141_84_34
   Rhea 28206, 28207; KEGG R02099; MetaNetX MNXR97817

50. Uridylate kinase (dUMP), EC 2.7.4.13, 2.7.4.4, 2.7.4.9
   ATP + DUMP <-> ADP + DUDP  (cytosol)
   Genes: k141_10_13 or k141_17_10 or k141_27_20 or k141_93_77
   Rhea 30655, 30656; KEGG R02098; MetaNetX MNXR105160

51. Nucleoside-diphosphate kinase (ATP:dUDP), EC 2.7.4.6
   ATP + DUDP <-> ADP + DUTP  (cytosol)
   Genes: k141_2_9
   Rhea 28582, 28583; KEGG R02331; MetaNetX MNXR101938

52. Nucleoside-diphosphate kinase (ATP:dCDP), EC 2.7.4.6
   ATP + DCDP <-> ADP + DCTP  (cytosol)
   Genes: k141_2_9
   Rhea 27678, 27679; KEGG R02326; MetaNetX MNXR101939

53. Nucleoside triphosphate pyrophosphorylase (dctp), EC 3.6.1.12, 3.6.1.65, 3.6.1.9
   DCTP + H2O -> DCMP + H+ + Diphosphate  (cytosol)
   Genes: k141_94_18
   Rhea 22636, 22637; KEGG R01668; MetaNetX MNXR97203

54. Cytidylate kinase (dCMP), EC 2.7.4.13, 2.7.4.14, 2.7.4.25
   ATP + DCMP <-> ADP + DCDP  (cytosol)
   Genes: k141_27_20
   Rhea 25094, 25095; KEGG R01665; MetaNetX MNXR97053

55. 5'-nucleotidase (dCMP), EC 3.1.3.5, 3.1.3.89
   DCMP + H2O -> Deoxycytidine + Phosphate  (cytosol)
   Genes: k141_66_14
   Rhea 29363, 29364; KEGG R01664; MetaNetX MNXR102033

56. Deoxycytidine deaminase, EC 3.5.4.5
   Deoxycytidine + H2O + H+ -> Deoxyuridine + Ammonium  (cytosol)
   Genes: k141_65_25 or k141_96_1
   Rhea 13433, 13434; KEGG R02485; MetaNetX MNXR97207

57. Ribonucleoside-diphosphate reductase (CDP), EC 1.17.4.1
   CDP + Reduced thioredoxin -> DCDP + H2O + Oxidized thioredoxin  (cytosol)
   Genes: k141_21_8 or k141_28_26 or k141_33_43 or k141_47_91 or (k141_21_8 and k141_28_26)
   KEGG R02024; MetaNetX MNXR104064

58. Ribonucleoside-diphosphate reductase (CDP) (glutaredoxin)
   CDP + Glutaredoxin (reduced) -> DCDP + Glutaredoxin (oxidized) + H2O  (cytosol)
   Genes: k141_21_8
   MetaNetX MNXR104065

59. Diguanylate cyclase
   2 GTP -> Cyclic diguanosine monophosphate + 2 Diphosphate  (cytosol)
   Genes: k141_18_12 or k141_33_57 or k141_42_15 or k141_42_9 or k141_58_41 or k141_5_7 or k141_62_21 or k141_76_21 or k141_7_8 or k141_80_33 or k141_91_19
   MetaNetX MNXR97353

60. GTP diphosphohydrolase, EC 3.6.1.5
   GTP + 2 H2O -> GMP + 2 H+ + 2 Phosphate  (cytosol)
   Genes: k141_94_28
   MetaNetX MNXR100458

61. GTP amine hydrolysis (spontaneous)
   GTP + H2O + H+ -> Ammonium + XTP  (cytosol)
   Genes: none (spontaneous)
   MetaNetX MNXR100459

62. Nucleoside triphosphate pyrophosphorylase (xtp), EC 3.6.1.-, 3.6.1.66
   H2O + XTP -> H+ + Diphosphate + Xanthosine 5'-phosphate  (cytosol)
   Genes: k141_54_45
   Rhea 28610, 28611; KEGG R02720; MetaNetX MNXR102051

63. Guanylate cyclase, EC 4.6.1.1, 4.6.1.2
   GTP -> 3',5'-Cyclic GMP + Diphosphate  (cytosol)
   Genes: k141_18_12 or k141_42_15 or k141_42_9 or k141_58_41 or k141_91_19
   Rhea 13665, 13666; KEGG R00434; MetaNetX MNXR100463

64. 3',5'-cyclic-nucleotide phosphodiesterase, EC 3.1.4.17, 3.1.4.35
   3',5'-Cyclic GMP + H2O -> GMP + H+  (cytosol)
   Genes: k141_33_57 or k141_42_9 or k141_76_21 or k141_91_19
   Rhea 16957, 16958; KEGG R01234; MetaNetX MNXR100078

65. Linear diguanylate phosphodiesterase
   5-Phosphoguanylyl(3->5)guanosine + H2O -> 2 GMP + H+  (cytosol)
   Genes: k141_91_19
   MetaNetX MNXR101036

66. Nucleoside-diphosphate kinase (ATP:GDP), EC 2.7.4.6
   ATP + GDP <-> ADP + GTP  (cytosol)
   Genes: k141_2_9
   Rhea 27686, 27687; KEGG R00330; MetaNetX MNXR96119

67. Nucleoside-diphosphate kinase (ATP:UDP), EC 2.7.4.6
   ATP + UDP <-> ADP + UTP  (cytosol)
   Genes: k141_2_9
   Rhea 25098, 25099; KEGG R00156; MetaNetX MNXR101935

68. Nucleoside triphosphate pyrophosphorylase (utp), EC 3.6.1.8, 3.6.1.9
   H2O + UTP -> H+ + Diphosphate + UMP  (cytosol)
   Genes: k141_56_15 or k141_94_18
   Rhea 29395, 29396; KEGG R00662; MetaNetX MNXR102055

69. Ribonucleoside triphosphate reductase  UTP, EC 1.17.4.2
   Reduced thioredoxin + UTP -> DUTP + H2O + Oxidized thioredoxin  (cytosol)
   Genes: k141_28_26 or k141_47_91
   KEGG R02023; MetaNetX MNXR104079

70. Ribonucleoside-triphosphate reductase (UTP) (flavodoxin)
   Flavodoxin (reduced) - obsolete + UTP -> DUTP + Flavodoxin (oxidized) - obsolete + H2O  (cytosol)
   MetaNetX MNXR104080

71. Nicotinate-nucleotide adenylyltransferase, EC 2.7.7.1, 2.7.7.18
   ATP + H+ + Nicotinate D-ribonucleotide <-> Deamino-NAD+ + Diphosphate  (cytosol)
   Genes: k141_54_47
   Rhea 22860, 22861; KEGG R03005; MetaNetX MNXR101978

72. 5'-nucleotidase (UMP), EC 3.1.3.5
   H2O + UMP -> Phosphate + Uridine  (periplasm)
   Genes: k141_18_37
   Rhea 29359, 29360; KEGG R00963; MetaNetX MNXR102032

73. 5'-nucleotidase (AMP), EC 3.1.3.5
   AMP + H2O -> Adenosine + Phosphate  (cytosol)
   Genes: k141_62_16
   Rhea 29375, 29376; KEGG R00183; MetaNetX MNXR102037

74. Adenosine deaminase, EC 3.5.4.4
   Adenosine + H2O + H+ -> Inosine + Ammonium  (cytosol)
   Genes: k141_23_6 or k141_29_17 or k141_5_21
   Rhea 24408, 24409; KEGG R01560; MetaNetX MNXR95432

75. Inosine hydrolase, EC 3.2.2.1, 3.2.2.2, 3.2.2.8
   H2O + Inosine -> Hypoxanthine + D-Ribose  (cytosol)
   Genes: k141_20_27 or k141_20_28 or k141_20_41 or k141_84_111 or k141_9_1
   Rhea 16657, 16658; KEGG R01770; MetaNetX MNXR100844

76. Adenosine kinase, EC 2.7.1.20, 2.7.1.74
   Adenosine + ATP -> ADP + AMP + H+  (cytosol)
   Genes: k141_2_9 or k141_96_12
   Rhea 20824, 20825; KEGG R00185; MetaNetX MNXR95456

77. Nucleoside-triphosphatase (GTP), EC 3.6.1.15, 3.6.1.5, 3.6.5.1, 3.6.5.2, 3.6.5.3, 3.6.5.4, 3.6.5.5, 3.6.5.6
   GTP + H2O -> GDP + H+ + Phosphate  (cytosol)
   Genes: k141_10_83 or k141_66_42 or k141_78_5 or k141_81_14 or (k141_10_82 and k141_10_83 and k141_47_23 and k141_54_45)
   Rhea 19669, 19670; KEGG R00335; MetaNetX MNXR102043

78. Nucleoside triphosphate pyrophosphorylase (gtp), EC 3.6.1.-, 3.6.1.8, 3.6.1.9
   GTP + H2O -> GMP + H+ + Diphosphate  (cytosol)
   Genes: k141_94_18
   Rhea 29391, 29392; KEGG R00426; MetaNetX MNXR102052

79. Nucleoside triphosphate pyrophosphorylase (atp), EC 3.6.1.8, 3.6.1.9
   ATP + H2O -> AMP + H+ + Diphosphate  (cytosol)
   Genes: k141_94_18
   Rhea 14245, 14246; KEGG R00087; MetaNetX MNXR102054

80. Nucleoside triphosphate tripolyhydrolase
   GTP + H2O -> Guanosine + Inorganic triphosphate  (cytosol)
   Genes: k141_85_2
   Rhea 30559, 30560; MetaNetX MNXR102058

81. Pyruvate kinase(2), EC 2.7.1.40
   H+ + Phosphoenolpyruvate + UDP -> Pyruvate + UTP  (cytosol)
   Genes: k141_79_2
   KEGG R00659; MetaNetX MNXR103372

82. Pyruvate kinase(3), EC 2.7.1.40
   GDP + H+ + Phosphoenolpyruvate -> GTP + Pyruvate  (cytosol)
   Genes: k141_79_2
   Rhea 30295, 30296; KEGG R00430; MetaNetX MNXR100460

83. Ribonucleoside-diphosphate reductase (ADP), EC 1.17.4.1
   ADP + Reduced thioredoxin -> DADP + H2O + Oxidized thioredoxin  (cytosol)
   Genes: k141_21_8 or k141_28_26 or k141_33_43 or k141_47_91 or (k141_21_8 and k141_28_26)
   KEGG R02017; MetaNetX MNXR104060

84. Deoxyadenylate kinase, EC 2.7.4.11, 2.7.4.13, 2.7.4.3
   ATP + DAMP <-> ADP + DADP  (cytosol)
   Genes: k141_2_9 or k141_62_7
   Rhea 23100, 23101; KEGG R01547; MetaNetX MNXR96117

85. Nucleoside-diphosphate kinase (ATP:dADP), EC 2.7.4.6
   ATP + DADP <-> ADP + DATP  (cytosol)
   Genes: k141_2_9
   Rhea 27674, 27675; KEGG R01137; MetaNetX MNXR101940

86. DATP amine hydrolysis (spontaneous)
   DATP + H2O + H+ -> DITP(4-) + Ammonium  (cytosol)
   Genes: none (spontaneous)
   MetaNetX MNXR97174

87. Nucleoside triphosphate pyrophosphorylase (ditp), EC 3.6.1.-, 3.6.1.66
   DITP(4-) + H2O -> DIMP C10H12N4O7P + H+ + Diphosphate  (cytosol)
   Genes: k141_54_45 or k141_94_18
   Rhea 28342, 28343; KEGG R03531; MetaNetX MNXR102050

88. 5'-nucleotidase (dIMP)
   DIMP C10H12N4O7P + H2O -> Deoxyinosine + Phosphate  (cytosol)
   Genes: k141_66_14
   Rhea 29383, 29384; MetaNetX MNXR102031

89. Nucleoside triphosphate pyrophosphorylase (datp), EC 3.6.1.19, 3.6.1.9
   DATP + H2O -> DAMP + H+ + Diphosphate  (cytosol)
   Genes: k141_94_18
   Rhea 28334, 28335; MetaNetX MNXR97173

90. 5'-nucleotidase (dAMP), EC 3.1.3.5, 3.1.3.89
   DAMP + H2O -> Deoxyadenosine + Phosphate  (cytosol)
   Genes: k141_62_16 or k141_66_14
   Rhea 29371, 29372; KEGG R02088; MetaNetX MNXR102036

91. Deoxyadenosine deaminase, EC 3.5.4.4
   Deoxyadenosine + H2O + H+ -> Deoxyinosine + Ammonium  (cytosol)
   Genes: k141_23_6 or k141_5_21
   Rhea 28190, 28191; KEGG R02556; MetaNetX MNXR97076

92. Ribonucleoside-diphosphate reductase (ADP) (glutaredoxin)
   ADP + Glutaredoxin (reduced) -> DADP + Glutaredoxin (oxidized) + H2O  (cytosol)
   Genes: k141_21_8
   MetaNetX MNXR104061

93. Ribonucleoside-diphosphate reductase (GDP), EC 1.17.4.1
   GDP + Reduced thioredoxin -> DGDP + H2O + Oxidized thioredoxin  (cytosol)
   Genes: k141_21_8 or k141_28_26 or k141_33_43 or k141_47_91 or (k141_21_8 and k141_28_26)
   KEGG R02019; MetaNetX MNXR104062

94. Deoxyguanylate kinase (dGMP:ATP), EC 2.7.4.12, 2.7.4.13, 2.7.4.8
   ATP + DGMP <-> ADP + DGDP  (cytosol)
   Genes: k141_100_8 or k141_10_13
   Rhea 12697, 12698; KEGG R02090; MetaNetX MNXR97320

95. Nucleoside-diphosphate kinase (ATP:dGDP), EC 2.7.4.6
   ATP + DGDP <-> ADP + DGTP  (cytosol)
   Genes: k141_2_9
   Rhea 27690, 27691; KEGG R01857; MetaNetX MNXR96118

96. Nucleoside triphosphate pyrophosphorylase (dgtp), EC 3.6.1.-, 3.6.1.19, 3.6.1.9
   DGTP + H2O -> DGMP + H+ + Diphosphate  (cytosol)
   Genes: k141_94_18
   Rhea 28362, 28363; KEGG R01855; MetaNetX MNXR102049

97. 5'-nucleotidase (dGMP), EC 3.1.3.5, 3.1.3.89
   DGMP + H2O -> Deoxyguanosine + Phosphate  (cytosol)
   Genes: k141_62_16 or k141_66_14
   Rhea 29379, 29380; KEGG R01968; MetaNetX MNXR102038

98. Nucleoside triphosphate tripolyhydrolase, EC 3.1.5.1
   DGTP + H2O -> Deoxyguanosine + Inorganic triphosphate  (cytosol)
   Genes: k141_85_2
   Rhea 15193, 15194; KEGG R01856; MetaNetX MNXR102057

99. Ribonucleoside-diphosphate reductase (GDP) (glutaredoxin)
   GDP + Glutaredoxin (reduced) -> DGDP + Glutaredoxin (oxidized) + H2O  (cytosol)
   Genes: k141_21_8
   MetaNetX MNXR104063

100. Ribonucleoside-diphosphate reductase (UDP), EC 1.17.4.1
   Reduced thioredoxin + UDP -> DUDP + H2O + Oxidized thioredoxin  (cytosol)
   Genes: k141_21_8 or k141_28_26 or k141_33_43 or k141_47_91 or k141_94_18 or (k141_21_8 and k141_28_26)
   KEGG R02018; MetaNetX MNXR104066

101. Ribonucleoside-diphosphate reductase (UDP) (glutaredoxin)
   Glutaredoxin (reduced) + UDP -> DUDP + Glutaredoxin (oxidized) + H2O  (cytosol)
   Genes: k141_21_8
   MetaNetX MNXR104067

102. Ribonucleoside triphosphate reductase  ATP, EC 1.17.4.2
   ATP + Reduced thioredoxin -> DATP + H2O + Oxidized thioredoxin  (cytosol)
   Genes: k141_28_26 or k141_47_91
   KEGG R02014; MetaNetX MNXR104070

103. Ribonucleoside triphosphate reductase  GTP, EC 1.17.4.2
   GTP + Reduced thioredoxin -> DGTP + H2O + Oxidized thioredoxin  (cytosol)
   Genes: k141_28_26 or k141_47_91
   KEGG R02020; MetaNetX MNXR104073

104. DTMP kinase, EC 2.7.4.12, 2.7.4.13, 2.7.4.9
   ATP + DTMP <-> ADP + DTDP  (cytosol)
   Genes: k141_10_13
   Rhea 13517, 13518; KEGG R02094; MetaNetX MNXR97804

105. Nucleoside-diphosphate kinase (ATP:dTDP), EC 2.7.4.6
   ATP + DTDP <-> ADP + DTTP  (cytosol)
   Genes: k141_2_9
   Rhea 27682, 27683; KEGG R02093; MetaNetX MNXR101937

106. Nucleoside triphosphate pyrophosphorylase (dttp), EC 3.6.1.19, 3.6.1.9
   DTTP + H2O -> DTMP + H+ + Diphosphate  (cytosol)
   Genes: k141_56_15 or k141_94_18
   Rhea 28534, 28535; KEGG R11323; MetaNetX MNXR97809

107. 5'-nucleotidase (dTMP), EC 3.1.3.35, 3.1.3.5, 3.1.3.89
   DTMP + H2O -> Phosphate + Thymidine  (cytosol)
   Genes: k141_66_14 or k141_84_107
   Rhea 11080, 11081; KEGG R01569; MetaNetX MNXR102035

108. Thymidine kinase (ATP:thymidine), EC 2.7.1.145, 2.7.1.21
   ATP + Thymidine -> ADP + DTMP + H+  (cytosol)
   Genes: k141_10_13 or k141_84_34
   Rhea 19129, 19130; KEGG R01567; MetaNetX MNXR104885

Genes: k141_23_6, k141_29_17, k141_5_21, k141_16_19, k141_17_63, k141_2_9, k141_62_7, k141_100_8, k141_96_12, k141_56_20, k141_76_28, k141_98_11, k141_96_21, k141_65_25, k141_93_37, k141_94_24, k141_27_20, k141_96_1, k141_10_13, k141_18_12, k141_33_57, k141_42_15, k141_42_9, k141_58_41, k141_5_7, k141_62_21, k141_76_21, k141_7_8, k141_80_33, k141_91_19, k141_84_34, k141_56_25, k141_84_91, k141_56_16, k141_94_18, k141_94_28, k141_66_37, k141_84_154, k141_20_27, k141_20_28, k141_20_41, k141_84_111, k141_9_1, k141_54_47, k141_66_14, k141_84_107, k141_62_16, k141_18_37, k141_78_5, k141_10_83, k141_66_42, k141_81_14, k141_10_82, k141_47_23, k141_54_45, k141_56_15, k141_85_2, k141_16_10, k141_56_24, k141_79_2, k141_21_8, k141_28_26, k141_33_43, k141_47_91, k141_93_77, k141_33_6, k141_17_10, k141_35_6

Subsystem: Nucleotide Salvage Pathway